Bordetella_SEED_model (SystemsBioinformatics/pub-data): Anthocyanin biosynthesis
Organism: an organism or community that the file does not name
6 reactions and 1 gene.
The model file names no subsystems; reactions are grouped by the subsystem or pathway that their identifiers have in BiGG, VMH, KEGG or MetaCyc, so a group may be only a fragment of its pathway.

reaction | equation | compartment | EC | gene rule | PMID
R_rxn07670_c0: hydroxycinnamoyl CoA anthocyanidin 3 5 diglucoside 5 O glucoside 6 O hydroxycinnamoyltransferase | 4-Coumaroyl-CoA + Pelargonin ⇌ CoA + Pelargonidin 3-O-beta-D-glucoside 5-O-(6-coumaroyl-beta-D-glucoside) | cytosol_0 | 2.3.1.153 | BP3730 | -
R_rxn07721_c0: hydroxycinnamoyl CoA anthocyanidin 3 5 diglucoside 5 O glucoside 6 O hydroxycinnamoyltransferase | Caffeoyl-CoA + Cyanin ⇌ CoA + Cyanidin 3-glucoside 5-caffeoylglucoside | cytosol_0 | 2.3.1.153 | BP3730 | -
R_rxn07734_c0: hydroxycinnamoyl CoA anthocyanidin 3 5 diglucoside 5 O glucoside 6 O hydroxycinnamoyltransferase | Caffeoyl-CoA + Delphin ⇌ CoA + Delphinidin 3-glucoside 5-caffoyl-glucoside | cytosol_0 | 2.3.1.153 | BP3730 | -
R_rxn07673_c0: hydroxycinnamoyl CoA anthocyanidin 3 5 diglucoside 5 O glucoside 6 O hydroxycinnamoyltransferase | 4-Coumaroyl-CoA + Delphin ⇌ CoA + Delphinidin 3-O-beta-D-glucoside 5-O-(6-coumaroyl-beta-D-glucoside) | cytosol_0 | 2.3.1.153 | BP3730 | -
R_rxn07720_c0: hydroxycinnamoyl CoA anthocyanidin 3 5 diglucoside 5 O glucoside 6 O hydroxycinnamoyltransferase | Pelargonin + Caffeoyl-CoA ⇌ CoA + Pelargonidin 3-glucoside 5-caffeoylglucoside | cytosol_0 | 2.3.1.153 | BP3730 | -
R_rxn07672_c0: hydroxycinnamoyl CoA anthocyanidin 3 5 diglucoside 5 O glucoside 6 O hydroxycinnamoyltransferase | 4-Coumaroyl-CoA + Cyanin ⇌ CoA + Cyanidin 3-O-beta-D-glucoside 5-O-(6-coumaroyl-beta-D-glucoside) | cytosol_0 | 2.3.1.153 | BP3730 | -